Selenocompound metabolism - Brucella abortus BDW
KEGG pathway babb00450
Organism: Brucella abortus BDW (Prokaryotes > Bacteria > Alphaproteobacteria > Brucella)
Genes are placed on KEGG's reference pathway by orthology. The organism may not use every step.
Class: Metabolism > Metabolism of other amino acids

## Reactions
* L-Selenocysteine => L-Alanine + Hydrogen selenide. L-Selenocysteine + Reduced acceptor <=> Hydrogen selenide + L-Alanine + Acceptor (R03599, EC 4.4.1.16). Catalysed by cysteine desulfurase / selenocysteine lyase: sufS (DK48_1179).
* Selenate => Adenylyl selenate. ATP + Selenate <=> Diphosphate + Adenylyl selenate (R04929, EC 2.7.7.4). Catalysed by bifunctional enzyme CysN/CysC: cysC (DK48_1919); sulfate adenylyltransferase subunit 2: cysD (DK48_1920).
* L-Selenocystathionine => Selenohomocysteine. L-Selenocystathionine + H2O <=> Selenohomocysteine + Ammonia + Pyruvate (R04941, EC 4.4.1.13). Catalysed by cysteine-S-conjugate beta-lyase: metC (DK48_1359).
* Selenohomocysteine => L-Selenomethionine. Selenohomocysteine + 5-Methyltetrahydropteroyltri-L-glutamate <=> L-Selenomethionine + Tetrahydropteroyltri-L-glutamate (R09365, EC 2.1.1.13). Catalysed by 5-methyltetrahydrofolate--homocysteine methyltransferase: metH (DK48_1923).
* L-Selenomethionine => Methaneselenol. L-Selenomethionine + H2O <=> Methaneselenol + Ammonia + 2-Oxobutanoate (R04770, EC 4.4.1.11). Catalysed by methionine-gamma-lyase: DK48_218.
* L-Selenomethionine => Selenomethionyl-tRNA(Met). ATP + L-Selenomethionine + tRNA(Met) <=> AMP + Diphosphate + Selenomethionyl-tRNA(Met) (R04773, EC 6.1.1.10). Catalysed by methionyl-tRNA synthetase: metG (DK48_1117).
* Selenite => Hydrogen selenide. Hydrogen selenide + 3 NADP+ + 3 H2O <=> Selenite + 3 NADPH + 5 H+ (R03596, EC 1.8.1.9). Catalysed by thioredoxin reductase (NADPH): trxB (DK48_642).
* Methylselenic acid => Methaneselenol. 2 NADPH + 2 H+ + Methylselenic acid <=> 2 NADP+ + 2 H2O + Methaneselenol (R09372, EC 1.8.1.9). Catalysed by thioredoxin reductase (NADPH): trxB.
